Folate metabolism in Salmonella enterica subsp enterica serovar Newport str CVM 19443
Subsystem of AGORA2 Salmonella enterica subsp enterica serovar Newport str CVM 19443, a genome-scale metabolic model of Salmonella enterica subsp enterica serovar Newport str CVM 19443, version 2.01. It holds 27 reactions and 27 genes.

reaction | equation | compartment | EC | gene rule | PMID
ADCS: 4-amino-4-deoxychorismate synthase | chorismate + L-glutamine → 4-amino-4-deoxychorismate + L-glutamate | cytosol | 2.6.1.85 | 858309.3.2176_22.peg or 858309.3.39_21.peg | -
ADCL: 4-aminobenzoate synthase | 4-amino-4-deoxychorismate → 4-Aminobenzoate + H+ + Pyruvate | cytosol | 4.1.3.38 | 858309.3.2621.peg | -
DHPS: dihydropteroate synthase | 2-Amino-4-hydroxy-6-hydroxymethyl-7,8-dihydropteridine + 4-Aminobenzoate → Dihydropteroate + H2O | cytosol | 2.5.1.15 | (WP_000764711.1 or SEEN443_RS44080) or WP_000445186.1 | -
DHFS: dihydrofolate synthase | ATP + Dihydropteroate + L-glutamate → ADP + 7,8-Dihydrofolate + H+ + phosphate | cytosol | 6.3.2.12 | 858309.3.4281_11_19.peg | -
DHFOR2: dihydrofolate reductase | 7,8-Dihydrofolate + NADP+ ⇌ Folate + NADPH | cytosol | 1.5.1.3 | SEEN443_RS28125 or WP_000624380.1 | -
DHFR: Dihydrofolate Reductase | 7,8-Dihydrofolate + H+ + NADPH ⇌ NADP+ + 5,6,7,8-Tetrahydrofolate | cytosol | 1.5.1.3 | 858309.3.689_12.peg | -
5MTHFGLUNFT: 5-Formyltetrahydrofolate:L-glutamate N-formiminotransferase | 5-formyltetrahydrofolate(2-) + L-glutamate ⇌ H+ + N-Formyl-L-glutamate + 5,6,7,8-Tetrahydrofolate | cytosol | - | SEEN443_RS42185 or WP_001285165.1 | -
FPGS_tm: TetrahydrofolateL-glutamate gamma-ligase (ADP-forming) | ATP + L-glutamate + 5,6,7,8-Tetrahydrofolate → ADP + H+ + phosphate + Tetrahydrofolyl-[Glu](2) | cytosol | 6.3.2.17 | 858309.3.4281_11_19.peg | -
GLUFORT: Glutamate formiminotransferase (EC 2.1.2.5) @ Glutamate formyltransferase | 5-Formiminotetrahydrofolate + L-glutamate ⇌ N-Formimidoyl-L-glutamate + H+ + 5,6,7,8-Tetrahydrofolate | cytosol | 2.1.2.5 | SEEN443_RS42185 or WP_001285165.1 | -
GLYCL: Glycine Cleavage System | Glycine + NAD+ + 5,6,7,8-Tetrahydrofolate → CO2 + 5,10-Methylenetetrahydrofolate + NADH + Ammonium | cytosol | 2.1.2.10 | WP_000972963.1 or (SEEN443_RS42475 or WP_001028589.1) | -
METFR: methylenetetrahydrofolate reductase NADPH2 | 5-Methyltetrahydrofolate + NADP+ ⇌ 2 H+ + 5,10-Methylenetetrahydrofolate + NADPH | cytosol | 1.5.1.20 | SEEN443_RS47315 or WP_000007504.1 | -
MTHFD: Methylenetetrahydrofolate Dehydrogenase (NADP) | 5,10-Methylenetetrahydrofolate + NADP+ ⇌ 5,10-Methenyltetrahydrofolate + NADPH | cytosol | 1.5.1.5 | SEEN443_RS31130 and SEEN443_RS31130 | -
FOMETR: aminomethyltransferase | 5-formyltetrahydrofolate(2-) + H+ ⇌ H2O + 5,10-Methenyltetrahydrofolate | cytosol | - | SEEN443_RS42475 or WP_001028589.1 | -
MTHFC: Methenyltetrahydrofolate Cyclohydrolase | H2O + 5,10-Methenyltetrahydrofolate ⇌ 10-Formyltetrahydrofolate + H+ | cytosol | 3.5.4.9 | SEEN443_RS31130 and SEEN443_RS31130 | -
FPGS7: Folylpolyglutamate Synthetase (10Fthf) | 10-Formyltetrahydrofolate + ATP + 4 L-glutamate → 10-formyltetrahydrofolate-[Glu](5) + ADP + 3 H2O + H+ + phosphate | cytosol | 6.3.2.17 | SEEN443_RS44645 and SEEN443_RS44645 | -
THFHL: rxn03005 | N2-Formyl-N1-(5-phospho-D-ribosyl)glycinamide + 2 H+ + 5,6,7,8-Tetrahydrofolate ⇌ N1-(5-Phospho-D-ribosyl)glycinamide + H2O + 5,10-Methenyltetrahydrofolate | cytosol | - | SEEN443_RS42475 or WP_001028589.1 | -
FOLD3: dihydropteroate synthase | 2-Amino-4-hydroxy-6-hydroxymethyl-7,8-dihydropteridine diphosphate + 4-Aminobenzoate → Dihydropteroate + Diphosphate | cytosol | 2.5.1.15 | 858309.3.4170.peg | -
DAPMDH: Meso-diaminopimelate D-dehydrogenase | meso-2,6-Diaminoheptanedioate + H2O + NADP+ ⇌ H+ + L-2-Amino-6-oxopimelate + NADPH + Ammonium | cytosol | 1.4.1.16 | 858309.3.3108.peg | -
DNTPPA: Dihydroneopterin triphosphate pyrophosphatase | 7,8-dihydroneopterin 3-triphosphate(4-) + H2O → Dihydroneopterin monophosphate + H+ + Diphosphate | cytosol | 3.6.1.- | - | -
DNMPPA: Dihydroneopterin monophosphate dephosphorylase | Dihydroneopterin monophosphate + H2O → Dihydroneopterin + phosphate | cytosol | 3.6.1.- | - | -
DHNPA: dihydroneopterin aldolase | Dihydroneopterin → 2-Amino-4-hydroxy-6-hydroxymethyl-7,8-dihydropteridine + glycolaldehyde | cytosol | 4.1.2.25 | 858309.3.4089_7.peg | -
HPPK: 2-amino-4-hydroxy-6-hydroxymethyldihydropteridine diphosphokinase | 2-Amino-4-hydroxy-6-hydroxymethyl-7,8-dihydropteridine + ATP → 2-Amino-4-hydroxy-6-hydroxymethyl-7,8-dihydropteridine diphosphate + AMP + H+ | cytosol | 2.7.6.3 | 858309.3.583.peg | -
FTHFCL: 5-Formethyltetrahydrofolate Cyclo-Ligase | 5-formyltetrahydrofolate(2-) + ATP → ADP + 5,10-Methenyltetrahydrofolate + phosphate | cytosol | 6.3.3.2 | (WP_001531806.1 or SEEN443_RS42940) or WP_001263765.1 | -
r0120: GTP 7, 8-8, 9-Dihydrolase | GTP + H2O → Formamidopyrimidine nucleoside triphosphate | cytosol | 3.5.4.16 | SEEN443_RS33010 | -
r0775: Formamidopyrimidine Nucleoside Triphosphate 7, 8-8, 9-Dihydrolase | Formamidopyrimidine nucleoside triphosphate + H2O → 2,5-Diaminopyrimidine nucleoside triphosphate + Formate + H+ | cytosol | 3.5.4.16 | SEEN443_RS33010 | -
r0777: GTP 7, 8-8, 9-Dihydrolase | 2,5-Diaminopyrimidine nucleoside triphosphate → 2,5-Diamino-6-(5-triphosphoryl-3,4-trihydroxy-2-oxopentyl)- amino-4-oxopyrimidine | cytosol | 3.5.4.16 | SEEN443_RS33010 | -
r0708: 2-Amino-4-Hydroxy-6- (Erythro-1, 2, 3-Trihydroxypropyl) Dihydropteridine Triphosphate 7, 8-8, 9-Dihydrolase | 7,8-dihydroneopterin 3-triphosphate(4-) + H2O → 2,5-Diamino-6-(5-triphosphoryl-3,4-trihydroxy-2-oxopentyl)- amino-4-oxopyrimidine | cytosol | 3.5.4.16 | SEEN443_RS33010 | -